Pyruvate metabolism in Homo sapiens
Subsystem of blankName (saracardoso/Metabolic_Models), a genome-scale metabolic model of Homo sapiens. It holds 33 reactions and 47 genes.

reaction | equation | compartment | EC | gene rule | PMID
MAR01568 | acetaldehyde + H2O + NAD+ -> acetate + 2 H+ + NADH | cytosol | 1.2.1.4, 1.2.1.5 | ALDH3B1 or ALDH3A1 or ALDH3B2 or ALDH1A3 | 11790142, 2060039, 2549038, 4387261, 8155713, 8328987 Closed in the default model.
MAR04087 | malate + NAD+ -> CO2 + NADH + pyruvate | mitochondria | 1.1.1.38, 1.1.1.39 | ME2 or ME3 | 15989682, 16171388, 4407365, 4778267, 7757881, 8106447 Closed in the default model.
MAR04143 | ATP + HCO3- + pyruvate -> ADP + H+ + OAA + Pi | mitochondria | 6.4.1.1 | PC | 12437512, 7918683
MAR04103 | GTP + OAA -> CO2 + GDP + PEP | mitochondria | 4.1.1.32 | PCK2 | 11851336, 14505680, 728402, 8325643, 8645161
MAR04280 | H+ + NADH + pyruvate <-> L-lactate + NAD+ | mitochondria | 1.1.1.27 | LDHB or LDHA or UEVLD or LDHC or LDHAL6A or LDHAL6B | 12042361, 17045662, 7449128, 9927705, 18253497
MAR04089 | malate + NADP+ -> CO2 + NADPH + pyruvate | cytosol | 1.1.1.38, 1.1.1.40 | RWDD2A or ME1 | 15989682, 16171388, 1935931, 4407365, 4778267, 7757881, 8106447 Closed in the default model.
MAR08512 | D-lactate + NAD+ <-> H+ + NADH + pyruvate | cytosol | 1.1.2.4 | LDHD | -
MAR04091 | malate + NADP+ -> CO2 + NADPH + pyruvate | mitochondria | 1.1.1.38, 1.1.1.40 | ME2 or ME3 | 15989682, 16171388, 1935931, 4407365, 4778267, 7757881, 8106447 Closed in the default model.
MAR04093 | acetyl-CoA + H2O -> acetate + CoA + H+ | cytosol | 3.1.2.1 | ACOT12 | 11322891, 12545200, 16951743, 34392, 6151837, 7696329 Closed in the default model.
MAR04095 | acetyl-CoA + H2O -> acetate + CoA + H+ | mitochondria | 3.1.2.1 | ACOT12 | 11322891, 12545200, 16951743, 34392, 6151837, 7696329 Closed in the default model.
MAR04101 | GTP + OAA -> CO2 + GDP + PEP | cytosol | 4.1.1.32 | PCK1 | 11851336, 14505680, 728402, 8325643, 8645161 Closed in the default model.
MAR04193 | CDP + H+ + PEP -> CTP + pyruvate | cytosol | 2.7.1.40 | PKM or PKLR | 1009117, 7154942 Closed in the default model.
MAR08498 | acetone + H+ + NADPH + O2 -> H2O + hydroxyacetone + NADP+ | cytosol | - | CYP2E1 | - Closed in the default model.
MAR08499 | H+ + hydroxyacetone + NADPH + O2 -> 2 H2O + methylglyoxal + NADP+ | cytosol | - | CYP2E1 | - Closed in the default model.
MAR03853 | GSH + methylglyoxal -> (R)-S-lactoylglutathione | cytosol | 4.4.1.5 | GLO1 or GLOD4 | -
MAR03857 | (R)-S-lactoylglutathione + H2O -> D-lactate + GSH + H+ | cytosol | 3.1.2.6 | HAGH or HAGHL | -
MAR03859 | D-lactate [cytosol] + 2 ferricytochrome C [mitochondria] -> 2 ferrocytochrome C [mitochondria] + 2 H+ [cytosol] + pyruvate [cytosol] | several | 1.1.2.4 | LDHD or CYB5D1 | - Closed in the default model.
MAR08502 | (R)-S-lactoylglutathione + H+ + NADH <-> D-lactaldehyde + GSH + NAD+ | cytosol | 1.1.1.1 | ADHFE1 or ADH6 or ADH1A or ADH7 or ADH1B or ADH5 or ADH4 or ADH1C | -
MAR08504 | D-lactaldehyde + H2O + NAD+ -> D-lactate + 2 H+ + NADH | cytosol | 1.2.1.3 | ALDH3A2 or ALDH2 or ALDH1B1 or ALDH9A1 or ALDH7A1 | - Closed in the default model.
MAR08509 | D-lactaldehyde + H+ + NADPH -> NADP+ + propane-1,2-diol | cytosol | 1.1.1.21, 1.1.1.2 | AKR7A2 or AKR1B1 or AKR1A1 | -
MAR08507 | NAD+ + propane-1,2-diol -> D-lactaldehyde + H+ + NADH | cytosol | - | ADHFE1 or ADH6 or PTGR3 or ADH1A or ADH7 or ADH1B or ADH5 or ADH4 or ADH1C | -
MAR08508 | NAD+ + propane-1,2-diol -> H+ + lactaldehyde + NADH | cytosol | - | ADHFE1 or ADH6 or PTGR3 or ADH1A or ADH7 or ADH1B or ADH5 or ADH4 or ADH1C | - Closed in the default model.
MAR03855 | H+ + lactaldehyde + NADPH -> NADP+ + propane-1,2-diol | cytosol | 1.1.1.21 | AKR1B1 or AKR1B10 | - Closed in the default model.
MAR08503 | H2O + lactaldehyde + NAD+ -> 2 H+ + L-lactate + NADH | cytosol | 1.2.1.4, 1.2.1.5 | ALDH3B1 or ALDH3A2 or ALDH3A1 or ALDH3B2 or ALDH9A1 or ALDH7A1 or ALDH1A3 | - Closed in the default model.
MAR08514 | 2 ferricytochrome C [mitochondria] + L-lactate [cytosol] -> 2 ferrocytochrome C [mitochondria] + 2 H+ [cytosol] + pyruvate [cytosol] | several | 1.1.2.4 | LDHD or CYB5D1 | - Closed in the default model.
MAR03854 | H+ + methylglyoxal + NADH -> lactaldehyde + NAD+ | cytosol | 1.1.1.21 | AKR1B1 or AKR1B10 | - Closed in the default model.
MAR08497 | H+ + methylglyoxal + NADPH -> hydroxyacetone + NADP+ | cytosol | 1.1.1.21, 1.1.1.2 | AKR7A2 or AKR1B1 or AKR1A1 | -
MAR08500 | H+ + hydroxyacetone + NADPH -> NADP+ + propane-1,2-diol | cytosol | 1.1.1.21, 1.1.1.2 | AKR7A2 or AKR1B1 or AKR1A1 | -
MAR08501 | H+ + methylglyoxal + NADPH -> D-lactaldehyde + NADP+ | cytosol | 1.1.1.79, 1.1.1.81 | GRHPR | -
MAR08506 | H2O + lactaldehyde + NAD+ -> 2 H+ + L-lactate + NADH | mitochondria | 1.2.1.3 | ALDH3A2 or ALDH2 or ALDH1B1 or ALDH9A1 or ALDH7A1 | - Closed in the default model.
MAR08511 | (R)-S-lactoylglutathione + H2O -> D-lactate + GSH + H+ | mitochondria | 3.1.2.6 | HAGH or HAGHL | -
MAR08516 | DHAP -> methylglyoxal + Pi | cytosol | - | AUH | -
MAR08517 | GAP -> methylglyoxal + Pi | cytosol | 4.2.3.3 | - | - Closed in the default model.